# Novobiocin biosynthesis - Faecalibacterium prausnitzii L2-6
KEGG pathway fpr00401
Organism: Faecalibacterium prausnitzii L2-6 (Prokaryotes > Bacteria > Clostridia > Faecalibacterium)
Genes are placed on KEGG's reference pathway by orthology. The organism may not use every step.
Class: Metabolism > Biosynthesis of other secondary metabolites

Reactions
L-Tyrosine <=> 3-(4-Hydroxyphenyl)pyruvate. L-Tyrosine + 2-Oxoglutarate <=> 3-(4-Hydroxyphenyl)pyruvate + L-Glutamate (R00734, EC 2.6.1.1). Catalysed by aspartate aminotransferase: FP2_11280.
Prephenate => 3-(4-Hydroxyphenyl)pyruvate. Prephenate + NAD+ <=> 3-(4-Hydroxyphenyl)pyruvate + CO2 + NADH + H+ (R01728, EC 1.3.1.12). Catalysed by prephenate dehydrogenase: FP2_11870.
